One subsystem of EMBL GEMs Paracoccus yeei FDAARGOS 252, a genome-scale metabolic model of Paracoccus yeei FDAARGOS 252: 5 reactions and 4 genes.
The model file names no subsystems; reactions are grouped by the subsystem or pathway that their identifiers have in BiGG, VMH, KEGG or MetaCyc, so a group may be only a fragment of its pathway.

reaction | equation | compartment | EC | gene rule | PMID
Nicotinate-mononucleotide adenylyltransferase | ATP + Deamino-NAD+ + L-Glutamine + H2O -> AMP + L-Glutamate + H+ + Nicotinamide adenine dinucleotide + Diphosphate | cytosol | 6.3.5.1 | WP_080621032.1 or WP_080621202.1 | -
Nicotinamide ribonucleotide phosphohydrolase | H2O + NMN -> Phosphate + N Ribosylnicotinamide C11H15N2O5 | cytosol | 3.1.3.5 | WP_080621819.1 | -
Purine nucleoside phosphorylase | Phosphate + N Ribosylnicotinamide C11H15N2O5 <-> H+ + Nicotinamide + Alpha-D-Ribose 1-phosphate | cytosol | 2.4.2.1 | WP_080621792.1 | -
Nicotinate D-ribonucleotide synthase (ATP) | ATP + Nicotinate D-ribonucleoside -> ADP + H+ + Nicotinate D-ribonucleotide | cytosol | 2.7.1.173 | WP_080621819.1 | -
5'-nucleotidase | H2O + Nicotinate D-ribonucleotide -> Phosphate + Nicotinate D-ribonucleoside | cytosol | 3.1.3.5 | - | -

Subsystem: NAD Metabolism